Cardiolipin Biosynthesis CL(14:0/19:iso/14:0/19:iso) (SMP0668857)

Organism: Escherichia coli (strain ATCC 8739 / DSM 1576 / Crooks)
Category: Metabolite Pathway / Metabolic

Summary:
Phospholipids are membrane components in E. coli. The major phospholipids of E. coli are phosphatidylethanolamine, phosphatidylglycerol, and cardiolipin. All phospholipids contain sn-glycerol-3-phosphate esterified with fatty acids at the sn-1 and sn-2 positions. The reaction starts from a glycerone phosphate (dihydroxyacetone phosphate) produced in glycolysis. The glycerone phosphate is transformed into an sn-glycerol 3-phosphate (glycerol 3 phosphate) by NADPH-driven glycerol-3-phosphate dehydrogenase. sn-Glycerol 3-phosphate is transformed to a 1-acyl-sn-glycerol 3-phosphate (lysophosphatidic acid). This can be achieved by an sn-glycerol-3-phosphate acyltransferase that interacts either with a long-chain acyl-CoA or with an acyl-[acp]. The 1-acyl-sn-glycerol 3-phosphate is transformed into a 1,2-diacyl-sn-glycerol 3-phosphate (phosphatidic acid) through a 1-acylglycerol-3-phosphate O-acyltransferase. This compound is then converted into a CPD-diacylglycerol through a CTP phosphatidate cytididyltransferase. CPD-diacylglycerol can be transformed either into an L-1-phosphatidylserine or an L-1-phosphatidylglycerol-phosphate through a phosphatidylserine synthase or a phosphatidylglycerophosphate synthase, respectively. The L-1-phosphatidylserine transforms into L-1-phosphatidylethanolamine through a phosphatidylserine decarboxylase. On the other hand, L-1-phosphatidylglycerol-phosphate gets transformed into an L-1-phosphatidyl-glycerol through a phosphatidylglycerophosphatase. These 2 products combine to produce a cardiolipin and an ethanolamine. The L-1 phosphatidyl-glycerol can also interact with cardiolipin synthase resulting in a glycerol and a cardiolipin.

References:
PMID 8041620, PMID 9278503, PMID 16738553, PMID 10074094, PMID 6251087, PMID 6997313, PMID 1557036, PMID 2995358, PMID 2002065, PMID 9205837, PMID 3042771, PMID 7610040, PMID 3003065, PMID 8195097, PMID 9097040, PMID 2846511, PMID 8940025